Transport, extracellular in an organism or community that the file does not name
Subsystem of CHCC4895 (Chrats-Melkonian/mi_cheese), a genome-scale metabolic model of an organism or community that the file does not name. It holds 33 reactions and 22 genes.
The model file names no subsystems; reactions are grouped by the subsystem or pathway that their identifiers have in BiGG, VMH, KEGG or MetaCyc, so a group may be only a fragment of its pathway.

- Acetaldehyde [extracellular space] <-> Acetaldehyde [cytosol]. Acetaldehyde reversible transport, spontaneous (no gene).
- Phosphoenolpyruvate [cytosol] + N-Acetyl-D-mannosamine [extracellular space] -> N-Acetyl-D-mannosamine 6-phosphate [cytosol] + Pyruvate [cytosol]. N-acetyl-D-mannosamine transport via PTS, encoded by CHCC4895_ID_34_7 and CHCC4895_ID_34_8 and CHCC4895_ID_34_9.
- L-Alanine [extracellular space] + Sodium [extracellular space] -> L-Alanine [cytosol] + Sodium [cytosol]. Alanine-Sodium symporter, encoded by CHCC4895_ID_37_68.
- D Arabinose [extracellular space] <-> D Arabinose [cytosol]. D arabinose reversible transport, no gene assigned.
- L-Arginine [extracellular space] + H+ [extracellular space] -> L-Arginine [cytosol] + H+ [cytosol]. L arganine reversible transport via proton symport, encoded by CHCC4895_ID_11_93 or CHCC4895_ID_7_25.
- Benzoate [extracellular space] <-> Benzoate [cytosol]. Benzoate transport (diffusion), spontaneous (no gene).
- ATP [cytosol] + 2 Calcium [cytosol] + H2O [cytosol] -> ADP [cytosol] + Phosphate [cytosol] + 2 Calcium [extracellular space] + H+ [extracellular space]. CAATPS, encoded by CHCC4895_ID_5_78.
- CO2 [extracellular space] <-> CO2 [cytosol]. CO2 transporter via diffusion, spontaneous (no gene).
- ATP [cytosol] + H2O [cytosol] + Deoxyribose [extracellular space] -> ADP [cytosol] + H+ [cytosol] + Phosphate [cytosol] + Deoxyribose [cytosol]. Deoxyribose transport via ABC system, encoded by CHCC4895_ID_36_10 and CHCC4895_ID_8_69.
- Phosphoenolpyruvate [cytosol] + D-Fructose [extracellular space] -> D-Fructose 6-phosphate [cytosol] + Pyruvate [cytosol]. Fructose transport via PEP:Pyr PTS (f6p generating), encoded by CHCC4895_ID_34_7 and CHCC4895_ID_34_8 and CHCC4895_ID_34_9.
- Glycolate [extracellular space] + H+ [extracellular space] <-> Glycolate [cytosol] + H+ [cytosol]. Glycolate transport via proton symport, reversible, no gene assigned.
- Glycerol [cytosol] <-> Glycerol [extracellular space]. Glycerol transport via channel, encoded by CHCC4895_ID_5_147.
- Glycine [extracellular space] + H+ [extracellular space] <-> Glycine [cytosol] + H+ [cytosol]. Glycine reversible transport via proton symport, encoded by CHCC4895_ID_3_122.
- Guanine [extracellular space] + H+ [extracellular space] -> Guanine [cytosol] + H+ [cytosol]. Guanine reversible transport via proton symport, encoded by CHCC4895_ID_34_12.
- H2O [extracellular space] <-> H2O [cytosol]. H2O transport via diffusion, spontaneous (no gene).
- Hydrogen sulfide [extracellular space] <-> Hydrogen sulfide [cytosol]. H2St, spontaneous (no gene).
- H+ [extracellular space] + Hypoxanthine [extracellular space] -> H+ [cytosol] + Hypoxanthine [cytosol]. Hypoxanthine reversible transport via proton symport, encoded by CHCC4895_ID_34_12.
- H+ [extracellular space] + Potassium [extracellular space] -> H+ [cytosol] + Potassium [cytosol]. Potassium reversible transport  via proton symport, encoded by CHCC4895_ID_26_13 or CHCC4895_ID_26_14 or CHCC4895_ID_26_58 or CHCC4895_ID_5_87.
- H+ [extracellular space] + Lactose [extracellular space] <-> H+ [cytosol] + Lactose [cytosol]. Lactose transport via proton symport, no gene assigned.
- H+ [extracellular space] + Melibiose [extracellular space] -> H+ [cytosol] + Melibiose [cytosol]. Melibiose transport in via symport, encoded by CHCC4895_ID_1_15.
- Nicotinate [extracellular space] -> Nicotinate [cytosol]. Nicotinic acid transport, no gene assigned.
- Sodium [cytosol] + H+ [extracellular space] -> H+ [cytosol] + Sodium [extracellular space]. Sodium proton antiporter  HNA is 11, encoded by CHCC4895_ID_5_123.
- 2 Sodium [cytosol] + 3 H+ [extracellular space] -> 3 H+ [cytosol] + 2 Sodium [extracellular space]. Sodium proton antiporter (H:NA is 1.5), encoded by CHCC4895_ID_5_123.
- Nicotinamide [extracellular space] -> Nicotinamide [cytosol]. Nicotinamide acid uptake, no gene assigned.
- Ammonium [extracellular space] <-> Ammonium [cytosol]. Ammonia reversible transport, encoded by CHCC4895_ID_3_109 (can also be spontaneous).
- NMN [extracellular space] -> NMN [cytosol]. NMN permease, no gene assigned.
- O2 [extracellular space] <-> O2 [cytosol]. O2 transport  diffusion, spontaneous (no gene).
- Sodium [extracellular space] + (R)-Pantothenate [extracellular space] <-> Sodium [cytosol] + (R)-Pantothenate [cytosol]. Pantothenate sodium symporter, no gene assigned.
- Ornithine [cytosol] + Putrescine [extracellular space] <-> Putrescine [cytosol] + Ornithine [extracellular space]. Putrescine/ornithine antiporter, no gene assigned.
- Sodium [extracellular space] + L-Serine [extracellular space] -> Sodium [cytosol] + L-Serine [cytosol]. L-serine via sodium symport, encoded by CHCC4895_ID_26_21.
- Spermidine [cytosol] + H+ [extracellular space] -> H+ [cytosol] + Spermidine [extracellular space]. Spermidine transport out via proton antiport, encoded by CHCC4895_ID_11_55.
- Sodium [extracellular space] + L-Threonine [extracellular space] -> Sodium [cytosol] + L-Threonine [cytosol]. L-threonine  via sodium symport, encoded by CHCC4895_ID_26_21.
- Urea [extracellular space] <-> Urea [cytosol]. Urea transport via facilitate diffusion, encoded by CHCC4895_ID_26_44.